Fatty Acid Metabolism in Providencia sneebia DSM 19967
Subsystem of EMBL GEMs Providencia sneebia DSM 19967, a genome-scale metabolic model of Providencia sneebia DSM 19967. It holds 3 reactions and 4 genes.
The model file names no subsystems; reactions are grouped by the subsystem or pathway that their identifiers have in BiGG, VMH, KEGG or MetaCyc, so a group may be only a fragment of its pathway.

1. Fatty acid oxidation (tetradecanoate)
   ATP + 7 CoA + 6 FAD + 6 H2O + 6 NAD+ + Tetradecanoate (n-C14:0) -> 7 Acetyl-CoA + AMP + 6 FADH2 + 6 H+ + 6 NADH + Diphosphate  (cytosol)
   Genes: WP_008914951.1 and WP_008915631.1 and WP_008916868.1 and WP_008916869.1

2. Fatty acid oxidation (n-C16:0)
   ATP + 8 CoA + 7 FAD + 7 H2O + Hexadecanoate (n-C16:0) + 7 NAD+ -> 8 Acetyl-CoA + AMP + 7 FADH2 + 7 H+ + 7 NADH + Diphosphate  (cytosol)
   Genes: WP_008914951.1 and WP_008915631.1 and WP_008916868.1 and WP_008916869.1

3. Fatty acid oxidation (octadecanoate)
   ATP + 9 CoA + 8 FAD + 8 H2O + 8 NAD+ + Octadecanoate (n-C18:0) -> 9 Acetyl-CoA + AMP + 8 FADH2 + 8 H+ + 8 NADH + Diphosphate  (cytosol)
   Genes: WP_008914951.1 and WP_008915631.1 and WP_008916868.1 and WP_008916869.1

Genes: WP_008914951.1, WP_008915631.1, WP_008916868.1, WP_008916869.1